Gut microbiome atlas model msp_1356: Primary bile acid biosynthesis
Organism: Anaeromassilibacillus sp. An250 (metagenomic species pangenome msp_1356)
4 reactions.
The model file names no subsystems; reactions are grouped by the subsystem or pathway that their identifiers have in BiGG, VMH, KEGG or MetaCyc, so a group may be only a fragment of its pathway.

- H2O + Taurocholate ⇌ Taurine + Cholate in the cytosol. Taurocholate amidohydrolase (EC 3.5.1.24), no gene assigned.
- H2O + Taurochenodeoxycholate ⇌ Taurine + Chenodiol in the cytosol. chenodeoxycholoyltaurine amidohydrolase (EC 3.5.1.24, 3.5.1.74), no gene assigned.
- H2O + Glycochenodeoxycholate ⇌ Glycine + Chenodiol in the cytosol. Glycochenodeoxycholate amidohydrolase (EC 3.5.1.24), no gene assigned.
- H2O + Glycocholate ⇌ Glycine + Cholate in the cytosol. Glycocholate amidohydrolase (EC 3.5.1.24), no gene assigned.